Nitrogen metabolism in an organism or community that the file does not name
Subsystem of A3R12 (sirno/niche_expansion_data), a genome-scale metabolic model of an organism or community that the file does not name. It holds 11 reactions and 9 genes.
The model file names no subsystems; reactions are grouped by the subsystem or pathway that their identifiers have in BiGG, VMH, KEGG or MetaCyc, so a group may be only a fragment of its pathway.

- Agmatine + H2O => H+ + Ammonium + N-Carbamoylputrescine in the cytosol. Agmatine deaminase (EC 3.5.3.12), encoded by SEED_fig_6666666_304701_peg_2582.
- 2 H+ + 2 H2O + N-Carbamoylputrescine => Bicarbonate + Ammonium + Putrescine in the cytosol. N-carbamoylputrescine amidohydrolase, encoded by SEED_fig_6666666_304701_peg_2581.
- Cyanate + 3 H+ + Bicarbonate => 2 CO2 + Ammonium in the cytosol. Cyanate aminohydrolase (EC 4.2.1.104), encoded by SEED_fig_6666666_304701_peg_4210.
- Allantoin + H2O => Allantoate + H+ in the cytosol. Allantoinase (EC 3.5.2.5), encoded by SEED_fig_6666666_304701_peg_3839.
- CO2 + H2O <=> Carbonic acid in the cytosol. Carboxylic acid dissociation, encoded by SEED_fig_6666666_304701_peg_1792.
- Ubiquinol-8 [cytosol] + Nitrate [periplasm] => Ubiquinone-8 [cytosol] + H2O [periplasm] + Nitrite [periplasm]. Nitrate reductase (Ubiquinol-8), encoded by SEED_fig_6666666_304701_peg_2869.
- 8 H+ + Nitrite + 6 Periplasmic cytochromes c type - reduced => 2 H2O + Ammonium + 6 Periplasmic cytochromes c type oxidized in the periplasm. Nitrite reductase (cytochrome) periplasmic, no gene assigned.
- NADH + 2 Nitric oxide + 2 O2 => H+ + NAD+ + 2 Nitrate in the cytosol. Nitric oxide dioxygenase (EC 1.14.12.17), encoded by SEED_fig_6666666_304701_peg_2938.
- 2 H+ + Nitrate + 2 Reduced ferredoxin => H2O + Nitrite + 2 Oxidized ferredoxin in the cytosol. Ferredoxin-nitrate reductase (EC 1.7.7.2), encoded by SEED_fig_6666666_304701_peg_3867.
- NADPH + 2 Nitric oxide + 2 O2 => H+ + NADP+ + 2 Nitrate in the cytosol. Nitric oxide dioxygenase (EC 1.14.12.17), encoded by SEED_fig_6666666_304701_peg_2938.
- 2 H+ + H2O + (-)-Ureidoglycolate => CO2 + Glyoxylate + 2 Ammonium in the cytosol. Ureidoglycolate hydrolase (EC 3.5.3.19), encoded by SEED_fig_6666666_304701_peg_2494.

Genes: SEED_fig_6666666_304701_peg_2582, SEED_fig_6666666_304701_peg_3839, SEED_fig_6666666_304701_peg_2581, SEED_fig_6666666_304701_peg_4210, SEED_fig_6666666_304701_peg_1792, SEED_fig_6666666_304701_peg_3867, SEED_fig_6666666_304701_peg_2869, SEED_fig_6666666_304701_peg_2938, SEED_fig_6666666_304701_peg_2494